One subsystem of AGORA2 Streptococcus pneumoniae 5787 06, a genome-scale metabolic model of Streptococcus pneumoniae 5787 06, version 2.01: 9 reactions and 1 gene.

reaction | equation | compartment | EC | gene rule | PMID
1-deoxy-D-xylulose 5-phosphate synthase | Glyceraldehyde 3-phosphate + H+ + Pyruvate -> CO2 + 1-deoxy-D-xylulose 5-phosphate | cytosol | 4.1.3.37 | - | -
1-deoxy-D-xylulose reductoisomerase | 1-deoxy-D-xylulose 5-phosphate + H+ + NADPH -> 2-C-methyl-D-erythritol 4-phosphate + NADP+ | cytosol | 1.1.1.267 | - | -
2-C-methyl-D-erythritol 4-phosphate cytidylyltransferase | 2-C-methyl-D-erythritol 4-phosphate + CTP + H+ -> 4-(cytidine 5-diphospho)-2-C-methyl-D-erythritol + Diphosphate | cytosol | 2.7.7.60 | SPAR125_RS09060 | -
4-(cytidine 5-diphospho)-2-C-methyl-D-erythritol kinase | 4-(cytidine 5-diphospho)-2-C-methyl-D-erythritol + ATP -> 2-phospho-4-(cytidine 5-diphospho)-2-C-methyl-D-erythritol + ADP + H+ | cytosol | 2.7.1.148 | - | -
2-C-methyl-D-erythritol 2,4-cyclodiphosphate synthase | 2-phospho-4-(cytidine 5-diphospho)-2-C-methyl-D-erythritol -> 2-C-methyl-D-erythritol 2,4-cyclodiphosphate + CMP | cytosol | 4.6.1.12 | - | -
2C-methyl-D-erythritol 2,4 cyclodiphosphate dehydratase | 2-C-methyl-D-erythritol 2,4-cyclodiphosphate + NADH -> 1-hydroxy-2-methyl-2-(E)-butenyl 4-diphosphate + H2O + NAD+ | cytosol | 1.17.7.1 | - | -
1-hydroxy-2-methyl-2-(E)-butenyl 4-diphosphate reductase (dmpp) | 1-hydroxy-2-methyl-2-(E)-butenyl 4-diphosphate + H+ + NADH -> Dimethylallyl diphosphate + H2O + NAD+ | cytosol | 1.17.1.2 | - | -
prenyl transferase | Farnesyl diphosphate + 4 Isopentenyl diphosphate -> all-trans-Heptaprenyl diphosphate + 4 Diphosphate | cytosol | 2.5.1.30 | - | -
all-trans-Heptaprenyltransferase | all-trans-Heptaprenyl diphosphate + Isopentenyl diphosphate -> all-trans-Octaprenyl diphosphate + Diphosphate | cytosol | 2.5.1.90 | - | -

Subsystem: Terpenoid backbone biosynthesis